draft (petemeng/metagenomics-best-practices): Metabolite Repair
Organism: an organism or community that the file does not name
8 reactions and 2 genes.
The model file names no subsystems; reactions are grouped by the subsystem or pathway that their identifiers have in BiGG, VMH, KEGG or MetaCyc, so a group may be only a fragment of its pathway.

1. NADH hydratase (NADHHR)
   H2O + NADH => (R)-NADHX  (cytosol)
   Genes: TRUNC_070__k141_55353_13 (can also be spontaneous)

2. NADHX epimerase (NADHXE)
   Adenosine 5'-(3-{5-[(2S)-5-carbamoyl-2-hydroxy-3,4-dihydropyridin-1-yl]-5-deoxy-?-D-ribofuranosyl} dihydrogen diphosphate) <=> (R)-NADHX  (cytosol)
   Genes: TRUNC_070__k141_20443_58

3. NADH hydratase (NADHHS)
   H2O + NADH => Adenosine 5'-(3-{5-[(2S)-5-carbamoyl-2-hydroxy-3,4-dihydropyridin-1-yl]-5-deoxy-?-D-ribofuranosyl} dihydrogen diphosphate)  (cytosol)
   Genes: TRUNC_070__k141_55353_13 (can also be spontaneous)

4. NADHX dehydratase (NADHXD)
   ADP + Adenosine 5'-(3-{5-[(2S)-5-carbamoyl-2-hydroxy-3,4-dihydropyridin-1-yl]-5-deoxy-?-D-ribofuranosyl} dihydrogen diphosphate) => AMP + H+ + NADH + Phosphate  (cytosol)
   Genes: TRUNC_070__k141_20443_58

5. NADPH hydratase (NADPHHR)
   H2O + NADPH => (R)-NADPHX  (cytosol)
   Genes: TRUNC_070__k141_55353_13 (can also be spontaneous)

6. NADPHX epimerase (NADPHXE)
   (R)-NADPHX <=> (S)-NADPHX  (cytosol)
   Genes: TRUNC_070__k141_20443_58

7. NADPHX dehydratase (NADPHXD)
   ADP + (S)-NADPHX => AMP + H+ + NADPH + Phosphate  (cytosol)
   Genes: TRUNC_070__k141_20443_58

8. NADPH hydratase (NADPHHS)
   H2O + NADPH => (S)-NADPHX  (cytosol)
   Genes: TRUNC_070__k141_55353_13 (can also be spontaneous)

Genes: TRUNC_070__k141_55353_13, TRUNC_070__k141_20443_58